657310.3 (emmamglass/PATHGENN): Inositol phosphate metabolism
Organism: Enterococcus faecalis
3 reactions and 4 genes.
The model file names no subsystems; reactions are grouped by the subsystem or pathway that their identifiers have in BiGG, VMH, KEGG or MetaCyc, so a group may be only a fragment of its pathway.
The model names genes by KEGG entries, such as eat:EAT1b_2794. These are probably homologs, not this organism's own genes.

reaction | equation | compartment | EC | gene rule | PMID
rxn30897_c: 1D-myo-Inositol 1-phosphate phosphohydrolase | Inositol 1-phosphate + H2O -> L-Inositol + Phosphate | cytosol | 3.1.3.25 | eat:EAT1b_2794 or ene:ENT_16760 | -
rxn28169_c: 1D-myo-Inositol 4-phosphate phosphohydrolase | Inositol 4-phosphate + H2O -> Phosphate + L-Inositol | cytosol | 3.1.3.25 | eat:EAT1b_2794 or ene:ENT_16760 | -
rxn16801_c: scyllo-inositol:NADP+ oxidoreductase | scyllo-Inositol + NADP <-> 2-Inosose + NADPH + H+ | cytosol | 1.1.1.-, 1.1.1.371 | dai:Desaci_1148 or liv:LIV_1702 | -

Genes: eat:EAT1b_2794, ene:ENT_16760, dai:Desaci_1148, liv:LIV_1702